Pantothenate and CoA biosynthesis in Subdoligranulum variabile DSM 15176
Subsystem of . (ModelSEED/MicrobiomeNotebooks), a genome-scale metabolic model of Subdoligranulum variabile DSM 15176. It holds 13 reactions and 9 genes.
The model file names no subsystems; reactions are grouped by the subsystem or pathway that their identifiers have in BiGG, VMH, KEGG or MetaCyc, so a group may be only a fragment of its pathway.

reaction | equation | compartment | EC | gene rule | PMID
rxn06023_c0: CoA:apo-[acyl-carrier-protein] pantetheinephosphotransferase | CoA + apo-ACP <-> Adenosine 3-5-bisphosphate + ACP | cytosol | 2.7.8.-, 2.7.8.7 | LNLACP_13255 | -
rxn12510_c0: ATP:pantothenate 4'-phosphotransferase | ATP + PAN -> ADP + H+ + 4-phosphopantothenate | cytosol | 2.7.1.33 | LNLACP_00995 or LNLACP_07525 | -
rxn09177_c0: (R)-4'-Phosphopantothenate:L-cysteine ligase | CTP + L-Cysteine + 4-phosphopantothenate -> PPi + CMP + 2 H+ + (R)-4'-Phosphopantothenoyl-L-cysteine | cytosol | 6.3.2.5 | LNLACP_00990 | -
rxn02341_c0: N-[(R)-4'-Phosphopantothenoyl]-L-cysteine carboxy-lyase | H+ + (R)-4'-Phosphopantothenoyl-L-cysteine -> CO2 + Phosphopantetheine | cytosol | 4.1.1.36 | LNLACP_00990 | -
rxn02175_c0: ATP:pantetheine-4'-phosphate adenylyltransferase | ATP + Phosphopantetheine -> PPi + Dephospho-CoA | cytosol | 2.7.7.3 | LNLACP_10895 | -
rxn00100_c0: ATP:dephospho-CoA 3'-phosphotransferase | ATP + Dephospho-CoA -> ADP + CoA + H+ | cytosol | 2.7.1.24 | LNLACP_14460 | -
rxn12512_c0: (R)-4'-Phosphopantothenate:L-cysteine ligase | ATP + L-Cysteine + 4-phosphopantothenate -> PPi + AMP + 2 H+ + (R)-4'-Phosphopantothenoyl-L-cysteine | cytosol | 6.3.2.5, 6.3.2.51 | LNLACP_00990 | -
rxn03047_c0: ATP:pantothenate 4'-phosphotransferase | ATP + N-Pantothenoylcysteine -> ADP + H+ + (R)-4'-Phosphopantothenoyl-L-cysteine | cytosol | 2.7.1.33 | LNLACP_00995 or LNLACP_07525 | -
rxn01790_c0: (R)-Pantoate:NADP+ 2-oxidoreductase | NADP + Pantoate <-> NADPH + H+ + 2-Dehydropantoate | cytosol | 1.1.1.169 | LNLACP_10365 | -
rxn02128_c0: ATP:pantothenate 4'-phosphotransferase | ATP + Pantetheine -> ADP + H+ + Phosphopantetheine | cytosol | 2.7.1.33, 2.7.1.34 | LNLACP_00995 or LNLACP_07525 | -
rxn02186_c0: 2,3-Dihydroxy-3-methylbutanoate:NADP+ oxidoreductase (isomerizing) | NADPH + H+ + ALCTT <-> NADP + 2,3-Dihydroxy-isovalerate | cytosol | 1.1.1.86 | LNLACP_10365 or LNLACP_10365 | -
rxn00898_c0: 2,3-Dihydroxy-3-methylbutanoate hydro-lyase | 2,3-Dihydroxy-isovalerate -> H2O + 3-Methyl-2-oxobutanoate | cytosol | 4.2.1.9 | LNLACP_09020 or LNLACP_10370 | -
rxn00912_c0: 5,10-Methylenetetrahydrofolate:3-methyl-2-oxobutanoate hydroxymethyltransferase | H2O + 3-Methyl-2-oxobutanoate + 5-10-Methylenetetrahydrofolate -> Tetrahydrofolate + 2-Dehydropantoate | cytosol | 2.1.2.11 | - | -